Cardiolipin Biosynthesis CL(8:0/15:0/i-21:0/25:0) (PW233700)

Organism: Homo sapiens
Category: Metabolic

Reactions among these elements
1. Dihydroxyacetone phosphate + NADH => Glycerol 3-phosphate + NAD; catalysed by Glycerol-3-phosphate dehydrogenase [NAD(+)], cytoplasmic (GPD1)
2. Octanoyl-CoA + Glycerol 3-phosphate => Coenzyme A + LysoPA(8:0/0:0); catalysed by Glycerol-3-phosphate acyltransferase (GPAM)
3. LysoPA(8:0/0:0) + Pentadecanoyl-CoA => Coenzyme A + PA(8:0/15:0); catalysed by 1-Acyl-sn-glycerol-3-phosphate acyltransferase epsilon

Proteins
Glycerol-3-phosphate dehydrogenase [NAD(+)], cytoplasmic (GPD1, P21695); 1-Acyl-sn-glycerol-3-phosphate acyltransferase epsilon (AGPAT5, Q9NUQ2); Phosphatidate cytidylyltransferase 2 (CDS2, O95674); CDP-diacylglycerol--glycerol-3-phosphate 3-phosphatidyltransferase, mitochondrial (PGS1, Q32NB8); Phosphatidylglycerophosphatase and protein-tyrosine phosphatase 1 (PTPMT1, Q8WUK0); Cardiolipin synthase (CRLS1, Q9UJA2); Glycerol-3-phosphate acyltransferase

Genes in the diagram
GPAM

Metabolites
Coenzyme A; Cytidine monophosphate; Cytidine triphosphate; Dihydroxyacetone phosphate; Glycerol 3-phosphate; Hydrogen Ion; LysoPA(8:0/0:0); NAD; NADH; Octanoyl-CoA; PA(8:0/15:0); Pentadecanoyl-CoA; PG(16:0/16:0); Phosphate; Pyrophosphate; Water

Description
Cardiolipin (CL) is an important component of the inner mitochondrial membrane where it constitutes about 20% of the total lipid composition. It is essential for the optimal function of numerous enzymes that are involved in mitochondrial energy metabolism (Wikipedia). Cardiolipin biosynthesis occurs mainly in the mitochondria, but there also exists an alternative synthesis route for CDP-diacylglycerol that takes place in the endoplasmic reticulum. This second route may supplement this pathway. All membrane-localized enzymes are coloured dark green in the image. First, dihydroxyacetone phosphate (or glycerone phosphate) from glycolysis is used by the cytosolic enzyme glycerol-3-phosphate dehydrogenase [NAD(+)] to synthesize sn-glycerol 3-phosphate. Second, the mitochondrial outer membrane enzyme glycerol-3-phosphate acyltransferase esterifies an acyl-group to the sn-1 position of sn-glycerol 3-phosphate to form 1-acyl-sn-glycerol 3-phosphate (lysophosphatidic acid or LPA). Third, the enzyme 1-acyl-sn-glycerol-3-phosphate acyltransferase converts LPA into phosphatidic acid (PA or 1,2-diacyl-sn-glycerol 3-phosphate) by esterifying an acyl-group to the sn-2 position of the glycerol backbone. PA is then transferred to the inner mitochondrial membrane to continue cardiolipin synthesis. Fourth, magnesium-dependent phosphatidate cytidylyltransferase catalyzes the conversion of PA into CDP-diacylglycerol. Fifth, CDP-diacylglycerol--glycerol-3-phosphate 3-phosphatidyltransferase synthesizes phosphatidylglycerophosphate (PGP). Sixth, phosphatidylglycerophosphatase and protein-tyrosine phosphatase dephosphorylates PGP to form phosphatidylglycerol (PG). Last, cardiolipin synthase catalyzes the synthesis of cardiolipin by transferring a phosphatidyl group from a second CDP-diacylglycerol to PG. It requires a divalent metal cation cofactor.